One subsystem of 1841133.4 (emmamglass/bacterialvaginosis_interactions), a genome-scale metabolic model of Gardnerella sp. 26-12: 10 reactions and 12 genes.
The model file names no subsystems; reactions are grouped by the subsystem or pathway that their identifiers have in BiGG, VMH, KEGG or MetaCyc, so a group may be only a fragment of its pathway.
Gene identifiers with a prefix, such as gva:HMPREF0424_1022, appear to be sequence matches in KEGG and can belong to other species.

1. Nicotinamide-D-ribonucleotide amidohydrolase, EC 3.5.1.42
   Nicotinamide ribonucleotide + H2O <-> Nicotinate ribonucleotide + NH3  (cytosol)
   Genes: gva:HMPREF0424_1022

2. Nicotinate Phosphoribosyltransferase, EC 2.4.2.11
   PPi + Nicotinate ribonucleotide <-> PRPP + Niacin  (cytosol)
   Genes: aaxa:NCTC10138_01451 or gva:HMPREF0424_0330

3. Nicotinamidase, EC 3.5.1.19, 3.5.1.4
   Nicotinamide + H2O <-> NH3 + Niacin  (cytosol)
   Genes: tep:TepRe1_1603 or tch:CHITON_0757

4. Atp:Nicotinamide-Nucleotide Adenylyltransferase, Nucleus, EC 2.7.7.1, 2.7.7.18
   ATP + Nicotinate ribonucleotide -> Deamido-NAD + PPi  (cytosol)
   Genes: mul:MUL_3692 or gva:HMPREF0424_1016

5. Nad(+) Synthase (Glutamine-Hydrolysing), EC 6.3.5.1
   H2O + ATP + L-Glutamine + Deamido-NAD -> NAD + PPi + AMP + L-Glutamate + 2 H+  (cytosol)
   Genes: gva:HMPREF0424_0887

6. Nicotinate D-ribonucleotide phosphohydrolase, EC 3.1.3.5
   H2O + Nicotinate ribonucleotide -> Nicotinate D-ribonucleoside + Phosphate  (cytosol)
   Genes: bana:BARAN1_0251

7. Atp:Nicotinamide-Nucleotide Adenylyltransferase, Nucleus, EC 2.7.7.1, 2.7.7.18
   ATP + Nicotinamide ribonucleotide <-> NAD + PPi  (cytosol)
   Genes: mul:MUL_3692 or gva:HMPREF0424_1016

8. Nicotinamide ribonucleotide phosphohydrolase, EC 3.1.3.5
   H2O + Nicotinamide ribonucleotide <-> N-Ribosylnicotinamide + Phosphate  (cytosol)
   Genes: bana:BARAN1_0251

9. N-ribosylnicotinamide ribohydrolase, EC 3.2.2.-, 3.2.2.1
   H2O + N-Ribosylnicotinamide -> H+ + Nicotinamide + beta-D-Ribofuranose  (cytosol)
   Genes: gva:HMPREF0424_0319 or gva:HMPREF0424_0577

10. Rxnbwi-19.X, EC 2.7.1.23
   ATP + NAD <-> NADP + ADP + H+  (cytosol)
   Genes: gva:HMPREF0424_0680

Genes: tep:TepRe1_1603, tch:CHITON_0757, gva:HMPREF0424_1022, aaxa:NCTC10138_01451, gva:HMPREF0424_0330, mul:MUL_3692, gva:HMPREF0424_1016, bana:BARAN1_0251, gva:HMPREF0424_0319, gva:HMPREF0424_0577, gva:HMPREF0424_0887, gva:HMPREF0424_0680

Subsystem: Nicotinate and nicotinamide metabolism